Sulfur metabolism in Yarrowia lipolytica CLIB122
Subsystem of BOFsensitivity_Yl (jdtibochab/sensitivityAnalysis), a genome-scale metabolic model of Yarrowia lipolytica CLIB122. It holds 7 reactions and 8 genes.

1. sulfate adenylyltransferase (1025)
   H+ + ATP + Sulfate → Diphosphate + Adenosine 5'-phosphosulfate  (cytosol)
   Genes: YALI0B08184g

2. adenylyl-sulfate kinase (154)
   ATP + Adenosine 5'-phosphosulfate → H+ + ADP + 3'-Phosphoadenylyl sulfate  (cytosol)
   Genes: YALI0E00418g

3. phosphoadenylyl-sulfate reductase (thioredoxin) (883)
   3'-Phosphoadenylyl sulfate + Reduced thioredoxin → 2 H+ + Adenosine 3',5'-bisphosphate + Oxidized thioredoxin + Sulfite  (cytosol)
   Genes: YALI0F01496g and YALI0B08140g

4. 3',5'-bisphosphate nucleotidase (32)
   H2O + Adenosine 3',5'-bisphosphate → Phosphate + AMP  (cytosol)
   Genes: YALI0F27665g

5. sulfite reductase (NADPH2) (1027)
   5 H+ + 3 NADPH + Sulfite → 3 H2O + 3 NADP+ + Hydrogen sulfide  (cytosol)
   Genes: YALI0D11176g and YALI0E16368g

6. 3'-Phospho-5'-adenylyl sulfate 3'-phosphohydrolase (R00508)
   H2O + 3'-Phosphoadenylyl sulfate → Phosphate + Adenosine 5'-phosphosulfate  (cytosol)
   Genes: YALI0F27665g

7. sulfate adenylyltransferase (ADP) (1026)
   H+ + ADP + Sulfate → Phosphate + Adenosine 5'-phosphosulfate  (cytosol)
   Genes: YALI0F30349g